Cardiolipin Biosynthesis CL(16:0/21:0/24:0/24:0) (SMP0282098)

Organism: Mus musculus
Category: Metabolite Pathway / Metabolic

Description:
Cardiolipin (CL) is an important component of the inner mitochondrial membrane where it constitutes about 20% of the total lipid composition. It is essential for the optimal function of numerous enzymes that are involved in mitochondrial energy metabolism (Wikipedia). Cardiolipin biosynthesis occurs mainly in the mitochondria, but there also exists an alternative synthesis route for CDP-diacylglycerol that takes place in the endoplasmic reticulum. This second route may supplement this pathway. All membrane-localized enzymes are coloured dark green in the image. First, dihydroxyacetone phosphate (or glycerone phosphate) from glycolysis is used by the cytosolic enzyme glycerol-3-phosphate dehydrogenase [NAD(+)] to synthesize sn-glycerol 3-phosphate. Second, the mitochondrial outer membrane enzyme glycerol-3-phosphate acyltransferase esterifies an acyl-group to the sn-1 position of sn-glycerol 3-phosphate to form 1-acyl-sn-glycerol 3-phosphate (lysophosphatidic acid or LPA). Third, the enzyme 1-acyl-sn-glycerol-3-phosphate acyltransferase converts LPA into phosphatidic acid (PA or 1,2-diacyl-sn-glycerol 3-phosphate) by esterifying an acyl-group to the sn-2 position of the glycerol backbone. PA is then transferred to the inner mitochondrial membrane to continue cardiolipin synthesis. Fourth, magnesium-dependent phosphatidate cytidylyltransferase catalyzes the conversion of PA into CDP-diacylglycerol. Fifth, CDP-diacylglycerol--glycerol-3-phosphate 3-phosphatidyltransferase synthesizes phosphatidylglycerophosphate (PGP). Sixth, phosphatidylglycerophosphatase and protein-tyrosine phosphatase dephosphorylates PGP to form phosphatidylglycerol (PG). Last, cardiolipin synthase catalyzes the synthesis of cardiolipin by transferring a phosphatidyl group from a second CDP-diacylglycerol to PG. It requires a divalent metal cation cofactor.

References:
PMID 3027100, PMID 3755721, PMID 3015943, PMID 1721057, PMID 16682971, PMID 16141072